# Metabolic pathways - Shigella sp. PIB (part 1 of 9)
KEGG pathway shig01100
Organism: Shigella sp. PIB (Prokaryotes > Bacteria > Enterobacteria > Shigella)
Projected from a reference pathway through KEGG orthologs, so not all of it need apply to this organism.
Only part of this genome's gene assignments is listed here.
Class: Pathway map

## Fatty acid biosynthesis, elongation (module M00083, complete in this genome)
(1) Acetyl-[acyl-carrier protein] + Malonyl-[acyl-carrier protein] <=> Acetoacetyl-[acp]. Acetyl-[acyl-carrier protein] + Malonyl-[acyl-carrier protein] <=> Acetoacetyl-[acp] + CO2 + Acyl-carrier protein (R04355, EC 2.3.1.41). Catalysed by 3-oxoacyl-[acyl-carrier-protein] synthase I: LXH19_01355.
(2) Acetoacetyl-[acp] <=> (3R)-3-Hydroxybutanoyl-[acyl-carrier protein]. Reaction R04533.
(3) (3R)-3-Hydroxybutanoyl-[acyl-carrier protein] <=> But-2-enoyl-[acyl-carrier protein]. (3R)-3-Hydroxybutanoyl-[acyl-carrier protein] <=> But-2-enoyl-[acyl-carrier protein] + H2O (R04428, EC 4.2.1.59). Catalysed by 3-hydroxyacyl-[acyl-carrier protein] dehydratase / trans-2-decenoyl-[acyl-carrier protein] isomerase: fabA (LXH19_13840); 3-hydroxyacyl-[acyl-carrier-protein] dehydratase: fabZ (LXH19_17875).
(4) But-2-enoyl-[acyl-carrier protein] <=> Butyryl-[acp]. Butyryl-[acp] + NAD+ <=> But-2-enoyl-[acyl-carrier protein] + NADH + H+ (R04429, EC 1.3.1.9). Catalysed by enoyl-[acyl-carrier protein] reductase I: fabI (LXH19_12240). Alternatively: Butyryl-[acp] + NADP+ <=> But-2-enoyl-[acyl-carrier protein] + NADPH + H+ (R04430, EC 1.3.1.10). Catalysed by enoyl-[acyl-carrier protein] reductase I: fabI.
(5) Butyryl-[acp] + Malonyl-[acyl-carrier protein] <=> 3-Oxohexanoyl-[acp]. Butyryl-[acp] + Malonyl-[acyl-carrier protein] <=> 3-Oxohexanoyl-[acp] + CO2 + Acyl-carrier protein (R04952, EC 2.3.1.41). Catalysed by 3-oxoacyl-[acyl-carrier-protein] synthase I: LXH19_01355.
(6) 3-Oxohexanoyl-[acp] <=> (3R)-3-Hydroxyhexanoyl-[acyl-carrier protein]. Reaction R04953.
(7) (3R)-3-Hydroxyhexanoyl-[acyl-carrier protein] <=> trans-Hex-2-enoyl-[acp]. (3R)-3-Hydroxyhexanoyl-[acyl-carrier protein] <=> trans-Hex-2-enoyl-[acp] + H2O (R04954, EC 4.2.1.59). Catalysed by 3-hydroxyacyl-[acyl-carrier protein] dehydratase / trans-2-decenoyl-[acyl-carrier protein] isomerase: fabA; 3-hydroxyacyl-[acyl-carrier-protein] dehydratase: fabZ.
(8) trans-Hex-2-enoyl-[acp] <=> Hexanoyl-[acp]. Hexanoyl-[acp] + NAD+ <=> trans-Hex-2-enoyl-[acp] + NADH + H+ (R04955, EC 1.3.1.9). Catalysed by enoyl-[acyl-carrier protein] reductase I: fabI. Alternatively: Hexanoyl-[acp] + NADP+ <=> trans-Hex-2-enoyl-[acp] + NADPH + H+ (R04956, EC 1.3.1.10). Catalysed by enoyl-[acyl-carrier protein] reductase I: fabI.
(9) Hexanoyl-[acp] + Malonyl-[acyl-carrier protein] <=> 3-Oxooctanoyl-[acp]. Hexanoyl-[acp] + Malonyl-[acyl-carrier protein] <=> 3-Oxooctanoyl-[acp] + CO2 + Acyl-carrier protein (R04957, EC 2.3.1.41). Catalysed by 3-oxoacyl-[acyl-carrier-protein] synthase I: LXH19_01355.
(10) 3-Oxooctanoyl-[acp] <=> (3R)-3-Hydroxyoctanoyl-[acyl-carrier protein]. Reaction R04536.
(11) (3R)-3-Hydroxyoctanoyl-[acyl-carrier protein] <=> trans-Oct-2-enoyl-[acp]. (3R)-3-Hydroxyoctanoyl-[acyl-carrier protein] <=> trans-Oct-2-enoyl-[acp] + H2O (R04537, EC 4.2.1.59). Catalysed by 3-hydroxyacyl-[acyl-carrier protein] dehydratase / trans-2-decenoyl-[acyl-carrier protein] isomerase: fabA; 3-hydroxyacyl-[acyl-carrier-protein] dehydratase: fabZ.
(12) trans-Oct-2-enoyl-[acp] <=> Octanoyl-[acp]. Octanoyl-[acp] + NAD+ <=> trans-Oct-2-enoyl-[acp] + NADH + H+ (R04958, EC 1.3.1.9). Catalysed by enoyl-[acyl-carrier protein] reductase I: fabI. Alternatively: Octanoyl-[acp] + NADP+ <=> trans-Oct-2-enoyl-[acp] + NADPH + H+ (R04959, EC 1.3.1.10). Catalysed by enoyl-[acyl-carrier protein] reductase I: fabI.
(13) Octanoyl-[acp] + Malonyl-[acyl-carrier protein] <=> 3-Oxodecanoyl-[acp]. Octanoyl-[acp] + Malonyl-[acyl-carrier protein] <=> 3-Oxodecanoyl-[acp] + CO2 + Acyl-carrier protein (R04960, EC 2.3.1.41). Catalysed by 3-oxoacyl-[acyl-carrier-protein] synthase I: LXH19_01355.
(14) 3-Oxodecanoyl-[acp] <=> (3R)-3-Hydroxydecanoyl-[acyl-carrier protein]. Reaction R04534.
(15) (3R)-3-Hydroxydecanoyl-[acyl-carrier protein] <=> trans-Dec-2-enoyl-[acp]. (3R)-3-Hydroxydecanoyl-[acyl-carrier protein] <=> trans-Dec-2-enoyl-[acp] + H2O (R04535, EC 4.2.1.59). Catalysed by 3-hydroxyacyl-[acyl-carrier protein] dehydratase / trans-2-decenoyl-[acyl-carrier protein] isomerase: fabA; 3-hydroxyacyl-[acyl-carrier-protein] dehydratase: fabZ.
(16) trans-Dec-2-enoyl-[acp] <=> Decanoyl-[acp]. Decanoyl-[acp] + NAD+ <=> trans-Dec-2-enoyl-[acp] + NADH + H+ (R04961, EC 1.3.1.9). Catalysed by enoyl-[acyl-carrier protein] reductase I: fabI. Alternatively: Decanoyl-[acp] + NADP+ <=> trans-Dec-2-enoyl-[acp] + NADPH + H+ (R04962, EC 1.3.1.10). Catalysed by enoyl-[acyl-carrier protein] reductase I: fabI.
(17) Decanoyl-[acp] + Malonyl-[acyl-carrier protein] <=> 3-Oxododecanoyl-[acp]. Decanoyl-[acp] + Malonyl-[acyl-carrier protein] <=> 3-Oxododecanoyl-[acp] + CO2 + Acyl-carrier protein (R04963, EC 2.3.1.41). Catalysed by 3-oxoacyl-[acyl-carrier-protein] synthase I: LXH19_01355.
(18) 3-Oxododecanoyl-[acp] <=> (3R)-3-Hydroxydodecanoyl-[acyl-carrier protein]. Reaction R04964.
(19) (3R)-3-Hydroxydodecanoyl-[acyl-carrier protein] <=> trans-Dodec-2-enoyl-[acp]. (3R)-3-Hydroxydodecanoyl-[acyl-carrier protein] <=> trans-Dodec-2-enoyl-[acp] + H2O (R04965, EC 4.2.1.59). Catalysed by 3-hydroxyacyl-[acyl-carrier protein] dehydratase / trans-2-decenoyl-[acyl-carrier protein] isomerase: fabA; 3-hydroxyacyl-[acyl-carrier-protein] dehydratase: fabZ.
(20) trans-Dodec-2-enoyl-[acp] <=> Dodecanoyl-[acyl-carrier protein]. Dodecanoyl-[acyl-carrier protein] + NAD+ <=> trans-Dodec-2-enoyl-[acp] + NADH + H+ (R04724, EC 1.3.1.9). Catalysed by enoyl-[acyl-carrier protein] reductase I: fabI. Alternatively: Dodecanoyl-[acyl-carrier protein] + NADP+ <=> trans-Dodec-2-enoyl-[acp] + NADPH + H+ (R04725, EC 1.3.1.10). Catalysed by enoyl-[acyl-carrier protein] reductase I: fabI.
(21) Dodecanoyl-[acyl-carrier protein] + Malonyl-[acyl-carrier protein] <=> 3-Oxotetradecanoyl-[acp]. Dodecanoyl-[acyl-carrier protein] + Malonyl-[acyl-carrier protein] <=> 3-Oxotetradecanoyl-[acp] + CO2 + Acyl-carrier protein (R04726, EC 2.3.1.41). Catalysed by 3-oxoacyl-[acyl-carrier-protein] synthase I: LXH19_01355.
(22) 3-Oxotetradecanoyl-[acp] <=> (3R)-3-Hydroxytetradecanoyl-[acyl-carrier protein]. Reaction R04566.
(23) (3R)-3-Hydroxytetradecanoyl-[acyl-carrier protein] <=> trans-Tetradec-2-enoyl-[acp]. (3R)-3-Hydroxytetradecanoyl-[acyl-carrier protein] <=> trans-Tetradec-2-enoyl-[acp] + H2O (R04568, EC 4.2.1.59). Catalysed by 3-hydroxyacyl-[acyl-carrier protein] dehydratase / trans-2-decenoyl-[acyl-carrier protein] isomerase: fabA; 3-hydroxyacyl-[acyl-carrier-protein] dehydratase: fabZ.
(24) trans-Tetradec-2-enoyl-[acp] <=> Tetradecanoyl-[acp]. Tetradecanoyl-[acp] + NAD+ <=> trans-Tetradec-2-enoyl-[acp] + NADH + H+ (R04966, EC 1.3.1.9). Catalysed by enoyl-[acyl-carrier protein] reductase I: fabI. Alternatively: Tetradecanoyl-[acp] + NADP+ <=> trans-Tetradec-2-enoyl-[acp] + NADPH + H+ (R04967, EC 1.3.1.10). Catalysed by enoyl-[acyl-carrier protein] reductase I: fabI.
(25) Tetradecanoyl-[acp] + Malonyl-[acyl-carrier protein] <=> 3-Oxohexadecanoyl-[acp]. Tetradecanoyl-[acp] + Malonyl-[acyl-carrier protein] <=> 3-Oxohexadecanoyl-[acp] + CO2 + Acyl-carrier protein (R04968, EC 2.3.1.41). Catalysed by 3-oxoacyl-[acyl-carrier-protein] synthase I: LXH19_01355.
(26) 3-Oxohexadecanoyl-[acp] <=> (3R)-3-Hydroxypalmitoyl-[acyl-carrier protein]. Reaction R04543.
(27) (3R)-3-Hydroxypalmitoyl-[acyl-carrier protein] <=> trans-Hexadec-2-enoyl-[acp]. (3R)-3-Hydroxypalmitoyl-[acyl-carrier protein] <=> trans-Hexadec-2-enoyl-[acp] + H2O (R04544, EC 4.2.1.59). Catalysed by 3-hydroxyacyl-[acyl-carrier protein] dehydratase / trans-2-decenoyl-[acyl-carrier protein] isomerase: fabA; 3-hydroxyacyl-[acyl-carrier-protein] dehydratase: fabZ.
(28) trans-Hexadec-2-enoyl-[acp] <=> Hexadecanoyl-[acp]. Hexadecanoyl-[acp] + NAD+ <=> trans-Hexadec-2-enoyl-[acp] + NADH + H+ (R04969, EC 1.3.1.9). Catalysed by enoyl-[acyl-carrier protein] reductase I: fabI. Alternatively: Hexadecanoyl-[acp] + NADP+ <=> trans-Hexadec-2-enoyl-[acp] + NADPH + H+ (R04970, EC 1.3.1.10). Catalysed by enoyl-[acyl-carrier protein] reductase I: fabI.

## beta-Oxidation (module M00087, complete in this genome)
(1) Palmitoyl-CoA <=> trans-Hexadec-2-enoyl-CoA. Palmitoyl-CoA + FAD <=> trans-Hexadec-2-enoyl-CoA + FADH2 (R01279, EC 1.3.99.-). Catalysed by acyl-CoA dehydrogenase: fadE (LXH19_17540).
(2) trans-Hexadec-2-enoyl-CoA <=> (S)-3-Hydroxyhexadecanoyl-CoA. (S)-3-Hydroxyhexadecanoyl-CoA <=> trans-Hexadec-2-enoyl-CoA + H2O (R04738, EC 4.2.1.17). Catalysed by 3-hydroxyacyl-CoA dehydrogenase / enoyl-CoA hydratase / 3-hydroxybutyryl-CoA epimerase: fadJ (LXH19_07375); 3-hydroxyacyl-CoA dehydrogenase / enoyl-CoA hydratase / 3-hydroxybutyryl-CoA epimerase / enoyl-CoA isomerase: fadB (LXH19_21645).
(3) (S)-3-Hydroxyhexadecanoyl-CoA <=> 3-Oxopalmitoyl-CoA. (S)-3-Hydroxyhexadecanoyl-CoA + NAD+ <=> 3-Oxopalmitoyl-CoA + NADH + H+ (R04737, EC 1.1.1.35). Catalysed by 3-hydroxyacyl-CoA dehydrogenase / enoyl-CoA hydratase / 3-hydroxybutyryl-CoA epimerase: fadJ; 3-hydroxyacyl-CoA dehydrogenase / enoyl-CoA hydratase / 3-hydroxybutyryl-CoA epimerase / enoyl-CoA isomerase: fadB.
(4) 3-Oxopalmitoyl-CoA <=> Tetradecanoyl-CoA + Acetyl-CoA. Tetradecanoyl-CoA + Acetyl-CoA <=> CoA + 3-Oxopalmitoyl-CoA (R03991, EC 2.3.1.16). Catalysed by acetyl-CoA acyltransferase: fadI (LXH19_07370), fadA (LXH19_21650).
(5) Tetradecanoyl-CoA <=> trans-Tetradec-2-enoyl-CoA. Tetradecanoyl-CoA + FAD <=> trans-Tetradec-2-enoyl-CoA + FADH2 (R03990, EC 1.3.99.-). Catalysed by acyl-CoA dehydrogenase: fadE.
(6) trans-Tetradec-2-enoyl-CoA <=> (S)-3-Hydroxytetradecanoyl-CoA. (S)-3-Hydroxytetradecanoyl-CoA <=> trans-Tetradec-2-enoyl-CoA + H2O (R04740, EC 4.2.1.17). Catalysed by 3-hydroxyacyl-CoA dehydrogenase / enoyl-CoA hydratase / 3-hydroxybutyryl-CoA epimerase: fadJ; 3-hydroxyacyl-CoA dehydrogenase / enoyl-CoA hydratase / 3-hydroxybutyryl-CoA epimerase / enoyl-CoA isomerase: fadB.
(7) (S)-3-Hydroxytetradecanoyl-CoA <=> 3-Oxotetradecanoyl-CoA. (S)-3-Hydroxytetradecanoyl-CoA + NAD+ <=> 3-Oxotetradecanoyl-CoA + NADH (R04739, EC 1.1.1.35). Catalysed by 3-hydroxyacyl-CoA dehydrogenase / enoyl-CoA hydratase / 3-hydroxybutyryl-CoA epimerase: fadJ; 3-hydroxyacyl-CoA dehydrogenase / enoyl-CoA hydratase / 3-hydroxybutyryl-CoA epimerase / enoyl-CoA isomerase: fadB.
(8) 3-Oxotetradecanoyl-CoA <=> Lauroyl-CoA + Acetyl-CoA. Lauroyl-CoA + Acetyl-CoA <=> CoA + 3-Oxotetradecanoyl-CoA (R03858, EC 2.3.1.16). Catalysed by acetyl-CoA acyltransferase: fadI, fadA.
(9) Lauroyl-CoA <=> 2-trans-Dodecenoyl-CoA. Lauroyl-CoA + FAD <=> 2-trans-Dodecenoyl-CoA + FADH2 (R03857, EC 1.3.99.-). Catalysed by acyl-CoA dehydrogenase: fadE.
(10) 2-trans-Dodecenoyl-CoA <=> (S)-3-Hydroxydodecanoyl-CoA. (S)-3-Hydroxydodecanoyl-CoA <=> 2-trans-Dodecenoyl-CoA + H2O (R04170, EC 4.2.1.17). Catalysed by 3-hydroxyacyl-CoA dehydrogenase / enoyl-CoA hydratase / 3-hydroxybutyryl-CoA epimerase: fadJ; 3-hydroxyacyl-CoA dehydrogenase / enoyl-CoA hydratase / 3-hydroxybutyryl-CoA epimerase / enoyl-CoA isomerase: fadB.
(11) (S)-3-Hydroxydodecanoyl-CoA <=> 3-Oxododecanoyl-CoA. (S)-3-Hydroxydodecanoyl-CoA + NAD+ <=> 3-Oxododecanoyl-CoA + NADH + H+ (R04741, EC 1.1.1.35). Catalysed by 3-hydroxyacyl-CoA dehydrogenase / enoyl-CoA hydratase / 3-hydroxybutyryl-CoA epimerase: fadJ; 3-hydroxyacyl-CoA dehydrogenase / enoyl-CoA hydratase / 3-hydroxybutyryl-CoA epimerase / enoyl-CoA isomerase: fadB.
(12) 3-Oxododecanoyl-CoA <=> Decanoyl-CoA + Acetyl-CoA. Decanoyl-CoA + Acetyl-CoA <=> CoA + 3-Oxododecanoyl-CoA (R04742, EC 2.3.1.16). Catalysed by acetyl-CoA acyltransferase: fadI, fadA.
(13) Decanoyl-CoA <=> trans-Dec-2-enoyl-CoA. Decanoyl-CoA + FAD <=> trans-Dec-2-enoyl-CoA + FADH2 (R04754, EC 1.3.99.-). Catalysed by acyl-CoA dehydrogenase: fadE.
(14) trans-Dec-2-enoyl-CoA <=> (S)-Hydroxydecanoyl-CoA. (S)-Hydroxydecanoyl-CoA <=> trans-Dec-2-enoyl-CoA + H2O (R04744, EC 4.2.1.17). Catalysed by 3-hydroxyacyl-CoA dehydrogenase / enoyl-CoA hydratase / 3-hydroxybutyryl-CoA epimerase: fadJ; 3-hydroxyacyl-CoA dehydrogenase / enoyl-CoA hydratase / 3-hydroxybutyryl-CoA epimerase / enoyl-CoA isomerase: fadB.
(15) (S)-Hydroxydecanoyl-CoA <=> 3-Oxodecanoyl-CoA. Reaction R04743.
(16) 3-Oxodecanoyl-CoA <=> Octanoyl-CoA + Acetyl-CoA. Octanoyl-CoA + Acetyl-CoA <=> CoA + 3-Oxodecanoyl-CoA (R03778, EC 2.3.1.16). Catalysed by acetyl-CoA acyltransferase: fadI, fadA.
(17) Octanoyl-CoA <=> trans-Oct-2-enoyl-CoA. Octanoyl-CoA + FAD <=> trans-Oct-2-enoyl-CoA + FADH2 (R03777, EC 1.3.99.-). Catalysed by acyl-CoA dehydrogenase: fadE.
(18) trans-Oct-2-enoyl-CoA <=> (S)-3-Hydroxyoctanoyl-CoA. (S)-3-Hydroxyoctanoyl-CoA <=> trans-Oct-2-enoyl-CoA + H2O (R04746, EC 4.2.1.17). Catalysed by 3-hydroxyacyl-CoA dehydrogenase / enoyl-CoA hydratase / 3-hydroxybutyryl-CoA epimerase: fadJ; 3-hydroxyacyl-CoA dehydrogenase / enoyl-CoA hydratase / 3-hydroxybutyryl-CoA epimerase / enoyl-CoA isomerase: fadB.
(19) (S)-3-Hydroxyoctanoyl-CoA <=> 3-Oxooctanoyl-CoA. (S)-3-Hydroxyoctanoyl-CoA + NAD+ <=> 3-Oxooctanoyl-CoA + NADH + H+ (R04745, EC 1.1.1.35). Catalysed by 3-hydroxyacyl-CoA dehydrogenase / enoyl-CoA hydratase / 3-hydroxybutyryl-CoA epimerase: fadJ; 3-hydroxyacyl-CoA dehydrogenase / enoyl-CoA hydratase / 3-hydroxybutyryl-CoA epimerase / enoyl-CoA isomerase: fadB.
(20) 3-Oxooctanoyl-CoA <=> Hexanoyl-CoA + Acetyl-CoA. Hexanoyl-CoA + Acetyl-CoA <=> CoA + 3-Oxooctanoyl-CoA (R04747, EC 2.3.1.16). Catalysed by acetyl-CoA acyltransferase: fadI, fadA.
(21) Hexanoyl-CoA <=> trans-Hex-2-enoyl-CoA. Hexanoyl-CoA + FAD <=> trans-Hex-2-enoyl-CoA + FADH2 (R04751, EC 1.3.99.-). Catalysed by acyl-CoA dehydrogenase: fadE.
(22) trans-Hex-2-enoyl-CoA <=> (S)-Hydroxyhexanoyl-CoA. (S)-Hydroxyhexanoyl-CoA <=> trans-Hex-2-enoyl-CoA + H2O (R04749, EC 4.2.1.17). Catalysed by 3-hydroxyacyl-CoA dehydrogenase / enoyl-CoA hydratase / 3-hydroxybutyryl-CoA epimerase: fadJ; 3-hydroxyacyl-CoA dehydrogenase / enoyl-CoA hydratase / 3-hydroxybutyryl-CoA epimerase / enoyl-CoA isomerase: fadB.
(23) (S)-Hydroxyhexanoyl-CoA <=> 3-Oxohexanoyl-CoA. (S)-Hydroxyhexanoyl-CoA + NAD+ <=> 3-Oxohexanoyl-CoA + NADH + H+ (R04748, EC 1.1.1.35). Catalysed by 3-hydroxyacyl-CoA dehydrogenase / enoyl-CoA hydratase / 3-hydroxybutyryl-CoA epimerase: fadJ; 3-hydroxyacyl-CoA dehydrogenase / enoyl-CoA hydratase / 3-hydroxybutyryl-CoA epimerase / enoyl-CoA isomerase: fadB.
(24) 3-Oxohexanoyl-CoA <=> Butanoyl-CoA + Acetyl-CoA. Acetyl-CoA + Butanoyl-CoA <=> CoA + 3-Oxohexanoyl-CoA (R01177, EC 2.3.1.16). Catalysed by acetyl-CoA acyltransferase: fadI, fadA.
(25) Butanoyl-CoA <=> Crotonoyl-CoA. Butanoyl-CoA + FAD <=> FADH2 + Crotonoyl-CoA (R01175, EC 1.3.99.-). Catalysed by acyl-CoA dehydrogenase: fadE.
(26) Crotonoyl-CoA <=> (S)-3-Hydroxybutanoyl-CoA. (S)-3-Hydroxybutanoyl-CoA <=> Crotonoyl-CoA + H2O (R03026, EC 4.2.1.17). Catalysed by 3-hydroxyacyl-CoA dehydrogenase / enoyl-CoA hydratase / 3-hydroxybutyryl-CoA epimerase: fadJ; 3-hydroxyacyl-CoA dehydrogenase / enoyl-CoA hydratase / 3-hydroxybutyryl-CoA epimerase / enoyl-CoA isomerase: fadB.
(27) (S)-3-Hydroxybutanoyl-CoA <=> Acetoacetyl-CoA. (S)-3-Hydroxybutanoyl-CoA + NAD+ <=> Acetoacetyl-CoA + NADH + H+ (R01975, EC 1.1.1.35). Catalysed by 3-hydroxyacyl-CoA dehydrogenase / enoyl-CoA hydratase / 3-hydroxybutyryl-CoA epimerase: fadJ; 3-hydroxyacyl-CoA dehydrogenase / enoyl-CoA hydratase / 3-hydroxybutyryl-CoA epimerase / enoyl-CoA isomerase: fadB.
(28) Acetoacetyl-CoA <=> Acetyl-CoA. 2 Acetyl-CoA <=> CoA + Acetoacetyl-CoA (R00238, EC 2.3.1.16). Catalysed by acetyl-CoA acyltransferase: fadI, fadA.

## Tetrahydrofolate biosynthesis, GTP => THF (module M00126, complete in this genome)
(1) GTP <=> Formamidopyrimidine nucleoside triphosphate. GTP + H2O <=> Formamidopyrimidine nucleoside triphosphate (R00428, EC 3.5.4.16). Catalysed by GTP cyclohydrolase IA: folE (LXH19_08305).
(2) Formamidopyrimidine nucleoside triphosphate <=> 2,5-Diaminopyrimidine nucleoside triphosphate. Formamidopyrimidine nucleoside triphosphate + H2O <=> 2,5-Diaminopyrimidine nucleoside triphosphate + Formate (R05046, EC 3.5.4.16). Catalysed by GTP cyclohydrolase IA: folE.
(3) 2,5-Diaminopyrimidine nucleoside triphosphate <=> 2,5-Diamino-6-(5'-triphosphoryl-3',4'-trihydroxy-2'-oxopentyl)-amino-4-oxopyrimidine (R05048, EC 3.5.4.16). Catalysed by GTP cyclohydrolase IA: folE.
(4) 2,5-Diamino-6-(5'-triphosphoryl-3',4'-trihydroxy-2'-oxopentyl)-amino-4-oxopyrimidine <=> 7,8-Dihydroneopterin 3'-triphosphate. 7,8-Dihydroneopterin 3'-triphosphate + H2O <=> 2,5-Diamino-6-(5'-triphosphoryl-3',4'-trihydroxy-2'-oxopentyl)-amino-4-oxopyrimidine (R04639, EC 3.5.4.16). Catalysed by GTP cyclohydrolase IA: folE.
(5) 7,8-Dihydroneopterin 3'-triphosphate <=> Dihydroneopterin phosphate. 7,8-Dihydroneopterin 3'-triphosphate + H2O <=> Dihydroneopterin phosphate + Diphosphate (R04638, EC 3.6.1.67). Catalysed by dihydroneopterin triphosphate diphosphatase: nudB (LXH19_09610).
(6) Dihydroneopterin phosphate <=> 7,8-Dihydroneopterin. Reaction R04621.
* Alternative to steps 5-6: 7,8-Dihydroneopterin 3'-triphosphate <=> 7,8-Dihydroneopterin. 7,8-Dihydroneopterin 3'-triphosphate + 3 H2O <=> 7,8-Dihydroneopterin + 3 Orthophosphate (R04620, EC 3.1.3.1). Catalysed by alkaline phosphatase: phoA (LXH19_16820).
(7) 7,8-Dihydroneopterin <=> 6-(Hydroxymethyl)-7,8-dihydropterin. 7,8-Dihydroneopterin <=> Glycolaldehyde + 6-(Hydroxymethyl)-7,8-dihydropterin (R03504, EC 4.1.2.25). Catalysed by 7,8-dihydroneopterin aldolase/epimerase/oxygenase: folB (LXH19_03400).
(8) 6-(Hydroxymethyl)-7,8-dihydropterin <=> 6-Hydroxymethyl-7,8-dihydropterin diphosphate. ATP + 6-(Hydroxymethyl)-7,8-dihydropterin <=> AMP + 6-Hydroxymethyl-7,8-dihydropterin diphosphate (R03503, EC 2.7.6.3). Catalysed by 2-amino-4-hydroxy-6-hydroxymethyldihydropteridine diphosphokinase: folK (LXH19_18065).
(9) From the product of step 7: 6-(Hydroxymethyl)-7,8-dihydropterin <=> Dihydropteroate. 6-(Hydroxymethyl)-7,8-dihydropterin + 4-Aminobenzoate <=> Dihydropteroate + H2O (R03066, EC 2.5.1.15). Catalysed by dihydropteroate synthase: folP (LXH19_02825).
(10) From the product of step 8: 6-Hydroxymethyl-7,8-dihydropterin diphosphate <=> Dihydropteroate. 6-Hydroxymethyl-7,8-dihydropterin diphosphate + 4-Aminobenzoate <=> Diphosphate + Dihydropteroate (R03067, EC 2.5.1.15). Catalysed by dihydropteroate synthase: folP.
(11) Dihydropteroate <=> Dihydrofolate. ATP + Dihydropteroate + L-Glutamate <=> ADP + Orthophosphate + Dihydrofolate (R02237, EC 6.3.2.12, 6.3.2.17). Catalysed by dihydrofolate synthase / folylpolyglutamate synthase: folC (LXH19_07500).
(12) Dihydrofolate <=> Tetrahydrofolate. Tetrahydrofolate + NAD+ <=> Dihydrofolate + NADH + H+ (R00936, EC 1.5.1.3). Catalysed by dihydrofolate reductase: folA (LXH19_18555); dihydromonapterin reductase / dihydrofolate reductase: folM (LXH19_10950). Alternatively: Tetrahydrofolate + NADP+ <=> Dihydrofolate + NADPH + H+ (R00939, EC 1.5.1.3). Catalysed by dihydrofolate reductase: folA; dihydromonapterin reductase / dihydrofolate reductase: folM.

## Citrate cycle (TCA cycle, Krebs cycle) (module M00009, complete in this genome)
(1) Acetyl-CoA + Oxaloacetate <=> Citrate. Citrate + CoA <=> Acetyl-CoA + H2O + Oxaloacetate (R00351, EC 2.3.3.1, 2.3.3.5). Catalysed by citrate synthase: gltA (LXH19_15345); 2-methylcitrate synthase: prpC (LXH19_17040).
(2) Citrate <=> Isocitrate. Citrate <=> cis-Aconitate + H2O (R01325, EC 4.2.1.3). Catalysed by aconitate hydratase 2 / 2-methylisocitrate dehydratase: acnB (LXH19_18190); aconitate hydratase A / 2-methylisocitrate dehydratase: acnA (LXH19_12315). Then: Isocitrate <=> cis-Aconitate + H2O (R01900, EC 4.2.1.3). Catalysed by aconitate hydratase 2 / 2-methylisocitrate dehydratase: acnB; aconitate hydratase A / 2-methylisocitrate dehydratase: acnA. Alternatively: Citrate <=> Isocitrate (R01324, EC 4.2.1.3). Catalysed by aconitate hydratase 2 / 2-methylisocitrate dehydratase: acnB; aconitate hydratase A / 2-methylisocitrate dehydratase: acnA.
(3) Isocitrate <=> 2-Oxoglutarate. Isocitrate + NADP+ <=> Oxalosuccinate + NADPH + H+ (R01899, EC 1.1.1.42). Catalysed by isocitrate dehydrogenase: icd (LXH19_13010). Then: Oxalosuccinate <=> 2-Oxoglutarate + CO2 (R00268, EC 1.1.1.42). Catalysed by isocitrate dehydrogenase: icd. Alternatively: Isocitrate + NADP+ <=> 2-Oxoglutarate + CO2 + NADPH + H+ (R00267, EC 1.1.1.42). Catalysed by isocitrate dehydrogenase: icd.
(4) 2-Oxoglutarate + Enzyme N6-(lipoyl)lysine => [Dihydrolipoyllysine-residue succinyltransferase] S-succinyldihydrolipoyllysine. 2-Oxoglutarate + Thiamin diphosphate <=> 3-Carboxy-1-hydroxypropyl-ThPP + CO2 (R00621, EC 1.2.4.2). Catalysed by 2-oxoglutarate dehydrogenase E1 component: sucA (LXH19_15315). Then: 3-Carboxy-1-hydroxypropyl-ThPP + Enzyme N6-(lipoyl)lysine <=> [Dihydrolipoyllysine-residue succinyltransferase] S-succinyldihydrolipoyllysine + Thiamin diphosphate (R03316, EC 1.2.4.2). Catalysed by 2-oxoglutarate dehydrogenase E1 component: sucA. Alternatively: 2-Oxoglutarate + Enzyme N6-(lipoyl)lysine <=> [Dihydrolipoyllysine-residue succinyltransferase] S-succinyldihydrolipoyllysine + CO2 (R01700, EC 1.2.4.2). Catalysed by 2-oxoglutarate dehydrogenase E1 component: sucA.
(5) [Dihydrolipoyllysine-residue succinyltransferase] S-succinyldihydrolipoyllysine => Succinyl-CoA + Enzyme N6-(dihydrolipoyl)lysine. Succinyl-CoA + Enzyme N6-(dihydrolipoyl)lysine <=> CoA + [Dihydrolipoyllysine-residue succinyltransferase] S-succinyldihydrolipoyllysine (R02570, EC 2.3.1.61). Catalysed by 2-oxoglutarate dehydrogenase E2 component (dihydrolipoamide succinyltransferase): odhB (LXH19_15310).
(6) Enzyme N6-(dihydrolipoyl)lysine <=> Enzyme N6-(lipoyl)lysine. Enzyme N6-(dihydrolipoyl)lysine + NAD+ <=> Enzyme N6-(lipoyl)lysine + NADH + H+ (R07618, EC 1.8.1.4). Catalysed by dihydrolipoyl dehydrogenase: lpdA (LXH19_18200).
(7) Succinyl-CoA <=> Succinate. ATP + Succinate + CoA <=> ADP + Orthophosphate + Succinyl-CoA (R00405, EC 6.2.1.5). Catalysed by succinyl-CoA synthetase alpha subunit: sucD (LXH19_15300); succinyl-CoA synthetase beta subunit: sucC (LXH19_15305).
(8) Succinate <=> Fumarate. Quinone + Succinate <=> Hydroquinone + Fumarate (R02164, EC 1.3.5.1). Catalysed by succinate dehydrogenase flavoprotein subunit: sdhA (LXH19_15325); succinate dehydrogenase iron-sulfur subunit: sdhB (LXH19_15320); succinate dehydrogenase cytochrome b subunit: sdhC (LXH19_15335); succinate dehydrogenase membrane anchor subunit: sdhD (LXH19_15330); succinate dehydrogenase flavoprotein subunit: frdA (LXH19_20025); succinate dehydrogenase iron-sulfur subunit: frdB (LXH19_20030); succinate dehydrogenase subunit C: frdC (LXH19_20035); succinate dehydrogenase subunit D: frdD (LXH19_20040).
(9) Fumarate <=> (S)-Malate. (S)-Malate <=> Fumarate + H2O (R01082, EC 4.2.1.2). Catalysed by fumarate hydratase D: fumD (LXH19_10595); fumarate hydratase, class II: fumC (LXH19_10925); fumarate hydratase E: fumE (LXH19_04190).
(10) (S)-Malate <=> Oxaloacetate. (S)-Malate + NAD+ <=> Oxaloacetate + NADH + H+ (R00342, EC 1.1.1.37). Catalysed by malate dehydrogenase: mdh (LXH19_02560). Alternatively: (S)-Malate + Quinone <=> Oxaloacetate + Hydroquinone (R00361, EC 1.1.5.4). Catalysed by malate dehydrogenase (quinone): mqo (LXH19_08025).

## Pentose phosphate pathway (Pentose phosphate cycle) (module M00004, complete in this genome)
(1) beta-D-Glucose 6-phosphate <=> D-Glucono-1,5-lactone 6-phosphate. beta-D-Glucose 6-phosphate + NADP+ <=> D-Glucono-1,5-lactone 6-phosphate + NADPH + H+ (R02736, EC 1.1.1.363, 1.1.1.49). Catalysed by glucose-6-phosphate 1-dehydrogenase: zwf (LXH19_09680). Alternatively: beta-D-Glucose 6-phosphate + NAD+ <=> D-Glucono-1,5-lactone 6-phosphate + NADH + H+ (R10907, EC 1.1.1.363). Catalysed by glucose-6-phosphate 1-dehydrogenase: zwf.
(2) D-Glucono-1,5-lactone 6-phosphate <=> 6-Phospho-D-gluconate. D-Glucono-1,5-lactone 6-phosphate + H2O <=> 6-Phospho-D-gluconate (R02035, EC 3.1.1.31). Catalysed by 6-phosphogluconolactonase: pgl (LXH19_15055).
(3) 6-Phospho-D-gluconate <=> D-Ribulose 5-phosphate. 6-Phospho-D-gluconate + NADP+ <=> D-Ribulose 5-phosphate + CO2 + NADPH + H+ (R01528, EC 1.1.1.44). Catalysed by 6-phosphogluconate dehydrogenase: gndA (LXH19_08895). Alternatively: 6-Phospho-D-gluconate + NAD+ <=> D-Ribulose 5-phosphate + CO2 + NADH + H+ (R10221, EC 1.1.1.343). Catalysed by 6-phosphogluconate dehydrogenase: gndA.
(4) D-Ribulose 5-phosphate <=> D-Xylulose 5-phosphate (R01529, EC 5.1.3.1). Catalysed by ribulose-phosphate 3-epimerase: rpe (LXH19_01845).
(5) From the product of step 3: D-Ribulose 5-phosphate <=> D-Ribose 5-phosphate. D-Ribose 5-phosphate <=> D-Ribulose 5-phosphate (R01056, EC 5.3.1.6). Catalysed by ribose 5-phosphate isomerase A: rpiA (LXH19_04265).
(6) D-Ribose 5-phosphate + D-Xylulose 5-phosphate <=> Sedoheptulose 7-phosphate + D-Glyceraldehyde 3-phosphate. Sedoheptulose 7-phosphate + D-Glyceraldehyde 3-phosphate <=> D-Ribose 5-phosphate + D-Xylulose 5-phosphate (R01641, EC 2.2.1.1). Catalysed by transketolase: tkt (LXH19_04160), tkt (LXH19_06790).
(7) Sedoheptulose 7-phosphate + D-Glyceraldehyde 3-phosphate <=> D-Erythrose 4-phosphate + D-Fructose 6-phosphate (R08575, EC 2.2.1.2). Catalysed by transaldolase: tal (LXH19_06795), tal (LXH19_18755).
(8) D-Erythrose 4-phosphate + D-Xylulose 5-phosphate <=> D-Fructose 6-phosphate + D-Glyceraldehyde 3-phosphate. D-Fructose 6-phosphate + D-Glyceraldehyde 3-phosphate <=> D-Erythrose 4-phosphate + D-Xylulose 5-phosphate (R01067, EC 2.2.1.1). Catalysed by transketolase: tkt.
(9) D-Fructose 6-phosphate <=> alpha-D-Glucose 6-phosphate. alpha-D-Glucose 6-phosphate <=> D-Fructose 6-phosphate (R13199, EC 5.3.1.9). Catalysed by glucose-6-phosphate isomerase: pgi (LXH19_20690).
(10) alpha-D-Glucose 6-phosphate <=> beta-D-Glucose 6-phosphate (R02739, EC 5.3.1.9). Catalysed by glucose-6-phosphate isomerase: pgi.

## Valine/isoleucine biosynthesis, pyruvate => valine / 2-oxobutanoate => isoleucine (module M00019, complete in this genome)
(1) Pyruvate <=> (S)-2-Acetolactate. (S)-2-Acetolactate + CO2 <=> 2 Pyruvate (R00226, EC 2.2.1.6). Catalysed by acetolactate synthase I/II/III large subunit: ilvB (LXH19_00165), ilvI (LXH19_18390), ilvG (LXH19_22040); acetolactate synthase I/III small subunit: ilvN (LXH19_00170), ilvN (LXH19_18385); acetolactate synthase II small subunit: ilvM (LXH19_22035).
(2) (S)-2-Acetolactate <=> 3-Hydroxy-3-methyl-2-oxobutanoic acid (R05071, EC 1.1.1.86). Catalysed by ketol-acid reductoisomerase: ilvC (LXH19_22010).
(3) 3-Hydroxy-3-methyl-2-oxobutanoic acid => (R)-2,3-Dihydroxy-3-methylbutanoate. (R)-2,3-Dihydroxy-3-methylbutanoate + NADP+ <=> 3-Hydroxy-3-methyl-2-oxobutanoic acid + NADPH + H+ (R04440, EC 1.1.1.86). Catalysed by ketol-acid reductoisomerase: ilvC.
* Alternative to steps 2-3: (S)-2-Acetolactate => (R)-2,3-Dihydroxy-3-methylbutanoate. (R)-2,3-Dihydroxy-3-methylbutanoate + NADP+ <=> (S)-2-Acetolactate + NADPH + H+ (R04439, EC 1.1.1.86). Catalysed by ketol-acid reductoisomerase: ilvC.
(4) (R)-2,3-Dihydroxy-3-methylbutanoate <=> 3-Methyl-2-oxobutanoic acid. (R)-2,3-Dihydroxy-3-methylbutanoate <=> 3-Methyl-2-oxobutanoic acid + H2O (R04441, EC 4.2.1.9). Catalysed by dihydroxy-acid dehydratase: ilvD (LXH19_22025).
(5) 3-Methyl-2-oxobutanoic acid <=> L-Valine. L-Valine + 2-Oxoglutarate <=> 3-Methyl-2-oxobutanoic acid + L-Glutamate (R01214, EC 2.6.1.42). Catalysed by branched-chain amino acid aminotransferase: ilvE (LXH19_22030).
(6) New starting compound: 2-Oxobutanoate <=> (S)-2-Aceto-2-hydroxybutanoate. Pyruvate + 2-Oxobutanoate <=> (S)-2-Aceto-2-hydroxybutanoate + CO2 (R08648, EC 2.2.1.6). Catalysed by acetolactate synthase I/II/III large subunit: ilvB, ilvI, ilvG; acetolactate synthase I/III small subunit: ilvN; acetolactate synthase II small subunit: ilvM.
(7) (S)-2-Aceto-2-hydroxybutanoate <=> (R)-3-Hydroxy-3-methyl-2-oxopentanoate (R05069, EC 1.1.1.86). Catalysed by ketol-acid reductoisomerase: ilvC.
(8) (R)-3-Hydroxy-3-methyl-2-oxopentanoate => (R)-2,3-Dihydroxy-3-methylpentanoate. (R)-2,3-Dihydroxy-3-methylpentanoate + NADP+ <=> (R)-3-Hydroxy-3-methyl-2-oxopentanoate + NADPH + H+ (R05068, EC 1.1.1.86). Catalysed by ketol-acid reductoisomerase: ilvC.
(9) (R)-2,3-Dihydroxy-3-methylpentanoate <=> (S)-3-Methyl-2-oxopentanoic acid. (R)-2,3-Dihydroxy-3-methylpentanoate <=> (S)-3-Methyl-2-oxopentanoic acid + H2O (R05070, EC 4.2.1.9). Catalysed by dihydroxy-acid dehydratase: ilvD.
(10) (S)-3-Methyl-2-oxopentanoic acid <=> L-Isoleucine. L-Isoleucine + 2-Oxoglutarate <=> (S)-3-Methyl-2-oxopentanoic acid + L-Glutamate (R02199, EC 2.6.1.42). Catalysed by branched-chain amino acid aminotransferase: ilvE.

## De novo purine biosynthesis, PRPP + glutamine => IMP (module M00048, complete in this genome)
(1) 5-Phospho-alpha-D-ribose 1-diphosphate + L-Glutamine <=> 5-Phosphoribosylamine. 5-Phosphoribosylamine + Diphosphate + L-Glutamate <=> L-Glutamine + 5-Phospho-alpha-D-ribose 1-diphosphate + H2O (R01072, EC 2.4.2.14). Catalysed by amidophosphoribosyltransferase: purF (LXH19_07515).
